# Ascorbate and aldarate metabolism - Natrarchaeobaculum sulfurireducens AArc1
KEGG pathway nan00053
Organism: Natrarchaeobaculum sulfurireducens AArc1 (Prokaryotes > Archaea > Methanobacteriota > Natrarchaeobaculum)
The steps and any description are KEGG's general ones. This genome's genes are matched to them by orthology.
Class: Metabolism > Carbohydrate metabolism

## Reactions
UDP-glucose => UDP-glucuronate. UDP-glucose + H2O + 2 NAD+ <=> UDP-glucuronate + 2 NADH + 2 H+ (R00286, EC 1.1.1.22). Catalysed by UDPglucose 6-dehydrogenase: AArc1_0899.
D-Glucuronolactone <=> D-Glucarate. D-Glucuronolactone + NAD+ + 2 H2O <=> D-Glucarate + NADH + H+ (R02957, EC 1.2.1.3). Catalysed by aldehyde dehydrogenase (NAD+): AArc1_2485.
2,5-Dioxopentanoate <=> 2-Oxoglutarate. 2,5-Dioxopentanoate + NADP+ + H2O <=> 2-Oxoglutarate + NADPH + H+ (R00264, EC 1.2.1.3). Catalysed by aldehyde dehydrogenase (NAD+): AArc1_2485.
L-Arabinose <=> L-Arabinono-1,4-lactone. L-Arabinose + NAD+ <=> L-Arabinono-1,4-lactone + NADH + H+ (R01757, EC 1.1.1.376). Catalysed by L-arabinose 1-dehydrogenase [NAD(P)+]: AArc1_1220.
L-Arabinose <=> L-Arabinono-1,4-lactone. L-Arabinose + NADP+ <=> L-Arabinono-1,4-lactone + NADPH + H+ (R10787, EC 1.1.1.376). Catalysed by L-arabinose 1-dehydrogenase [NAD(P)+]: AArc1_1220.
